One subsystem of AGORA2 Enterococcus casseliflavus EC30, a genome-scale metabolic model of Enterococcus casseliflavus EC30, version 2.01: 4 reactions and 1 gene.

1. Glycochenodeoxycholate hydrolysis by bile salt hydrolase (EC 3.5.1.24)
   glycochenodeoxycholate + H2O -> chenodeoxycholate + Glycine + H+  (extracellular space)
   Genes: 565652.4.2728_18.peg

2. Glycocholate hydrolysis by bile salt hydrolase (EC 3.5.1.24)
   glycocholate + H2O -> Cholate + Glycine + H+  (extracellular space)
   Genes: 565652.4.2728_18.peg

3. Taurochenodeoxycholate hydrolysis by bile salt hydrolase (EC 3.5.1.24, EC 3.5.1.74)
   H2O + taurochenodeoxycholate -> chenodeoxycholate + H+ + Taurine  (extracellular space)
   Genes: 565652.4.2728_18.peg

4. Taurocholate hydrolysis by bile salt hydrolase (EC 3.5.1.24)
   H2O + taurocholate -> Cholate + H+ + Taurine  (extracellular space)
   Genes: 565652.4.2728_18.peg

Subsystem: Bile acid metabolism